One subsystem of Path2Models BMID000000142696, a genome-scale metabolic model of Candidatus Carsonella ruddii CS isolate Thao2000: 3 reactions and 2 genes.
The model assigns no subsystems; reactions are grouped by the KEGG pathway of their KEGG reaction, so a group may be only a fragment of its pathway. Arrows are two-way because the pipeline did not curate directions.

- sedoheptulose 7-phosphate(2-) + D-glyceraldehyde 3-phosphate <=> D-xylulose 5-phosphate(2-) + D-ribose 5-phosphate in the intracellular. Sedoheptulose-7-phosphate:D-glyceraldehyde-3-phosphate glycolaldehyde transferase (EC 2.2.1.1), encoded by A33Y_012. KEGG R01641.
- D-xylulose 5-phosphate(2-) <=> D-ribulose 5-phosphate(2-) in the intracellular. D-Ribulose-5-phosphate 3-epimerase (EC 5.1.3.1), encoded by A33Y_0102. KEGG R01529.
- D-xylulose 5-phosphate(2-) + D-erythrose 4-phosphate(2-) <=> D-glyceraldehyde 3-phosphate + beta-D-fructofuranose 6-phosphate(2-) in the intracellular. D-Fructose 6-phosphate:D-glyceraldehyde-3-phosphate glycolaldehyde transferase (EC 2.2.1.1), encoded by A33Y_012. KEGG R01067, R01830.

Genes: A33Y_012, A33Y_0102

Subsystem: Carbon fixation in photosynthetic organisms